stearate biosynthesis II (bacteria and plants) in an organism or community that the file does not name
Subsystem of protein (wtscott31/megasphaera-mjr8396c-gem), a genome-scale metabolic model of an organism or community that the file does not name. It holds 65 reactions and 6 genes.

1. Butanoate:CoA ligase (AMP-forming), EC 6.2.1.2, 6.2.1.3
   ATP + CoA + Butyrate => PPi + H+ + AMP + Butyryl-CoA  (cytosol)
   Genes: WP_003809451.1 or WP_033499457.1 or WP_038444429.1 or WP_038445168.1
   KEGG R01176; MetaNetX MNXR106852

2. Palmitate:CoA ligase (AMP-forming), EC 6.2.1.2, 6.2.1.3
   ATP + CoA + Palmitate => PPi + H+ + AMP + Palmitoyl-CoA  (cytosol)
   Genes: WP_003809451.1 or WP_033499457.1 or WP_038444429.1 or WP_038445168.1
   KEGG R01280; MetaNetX MNXR99153

3. FACOAL140(ISO), EC 6.2.1.2, 6.2.1.3
   ATP + CoA + fa1 => PPi + AMP + fa1coa  (cytosol)
   Genes: WP_003809451.1 or WP_033499457.1 or WP_038444429.1 or WP_038445168.1

4. FACOAL150(anteiso), EC 6.2.1.2, 6.2.1.3
   ATP + CoA + fa4 => PPi + AMP + fa4coa  (cytosol)
   Genes: WP_003809451.1 or WP_033499457.1 or WP_038444429.1 or WP_038445168.1

5. FACOAL150(ISO), EC 6.2.1.2, 6.2.1.3
   ATP + CoA + fa3 => PPi + AMP + fa3coa  (cytosol)
   Genes: WP_003809451.1 or WP_033499457.1 or WP_038444429.1 or WP_038445168.1

6. FACOAL160(ISO), EC 6.2.1.2, 6.2.1.3
   ATP + CoA + fa6 => PPi + AMP + fa6coa  (cytosol)
   Genes: WP_003809451.1 or WP_033499457.1 or WP_038444429.1 or WP_038445168.1

7. FACOAL170(anteiso), EC 6.2.1.2, 6.2.1.3
   ATP + CoA + fa12 => PPi + AMP + fa12coa  (cytosol)
   Genes: WP_003809451.1 or WP_033499457.1 or WP_038444429.1 or WP_038445168.1

8. FACOAL170(ISO), EC 6.2.1.2, 6.2.1.3
   ATP + CoA + fa11 => PPi + AMP + fa11coa  (cytosol)
   Genes: WP_003809451.1 or WP_033499457.1 or WP_038444429.1 or WP_038445168.1

9. Butyryl-[acyl-carrier protein]:malonyl-CoA C-acyltransferase(decarboxylating, oxoacyl- and enoyl-reducing), EC 2.3.1.85, 2.3.1.86
   H+ + NADH + But-2-enoyl-[acyl-carrier protein] => NAD + Butyryl-ACP  (cytosol)
   Genes: WP_003809451.1 or WP_033499457.1 or WP_038444020.1 or WP_038444429.1 or WP_038445168.1
   KEGG R04429; MetaNetX MNXR108883

10. butyryl-[acyl-carrier protein]:malonyl-[acyl-carrier-protein] C-acyltransferase (decarboxylating), EC 2.3.1.85, 2.3.1.86
   H+ + Butyryl-ACP + Malonyl-acyl-carrierprotein- => CO2 + 3-Oxohexanoyl-[acp] + ACP  (cytosol)
   Genes: WP_003809451.1 or WP_033499457.1 or WP_038444429.1 or WP_038445168.1
   KEGG R04952; MetaNetX MNXR109245

11. (3R)-3-Hydroxyhexanoyl-[acyl-carrier-protein]:NADP+ oxidoreductase, EC 2.3.1.85, 2.3.1.86
   NADP + D-3-Hydroxyhexanoyl-[acp] <=> H+ + NADPH + 3-Oxohexanoyl-[acp]  (cytosol)
   Genes: WP_003809451.1 or WP_033499457.1 or WP_038444020.1 or WP_038444429.1 or WP_038445168.1
   KEGG R04953; MetaNetX MNXR94952

12. Dodecanoyl-[acyl-carrier protein]:malonyl-CoA C-acyltransferase(decarboxylating, oxoacyl- and enoyl-reducing), EC 2.3.1.85, 2.3.1.86
   H+ + NADH + (2E)-Dodecenoyl-[acp] => NAD + Dodecanoyl-ACP  (cytosol)
   Genes: WP_003809451.1 or WP_033499457.1 or WP_038444020.1 or WP_038444429.1 or WP_038445168.1
   KEGG R04724; MetaNetX MNXR109080

13. dodecanoyl-[acyl-carrier-protein]:malonyl-[acyl-carrier-protein] C-acyltransferase (decarboxylating), EC 2.3.1.85, 2.3.1.86
   H+ + Dodecanoyl-ACP + Malonyl-acyl-carrierprotein- => CO2 + 3-oxotetradecanoyl-acp + ACP  (cytosol)
   Genes: WP_003809451.1 or WP_033499457.1 or WP_038444429.1 or WP_038445168.1
   KEGG R04726; MetaNetX MNXR109082

14. (3R)-3-Hydroxytetradecanoyl-[acyl-carrier-protein]:NADP+ oxidoreductase, EC 2.3.1.85, 2.3.1.86
   NADP + HMA <=> H+ + NADPH + 3-oxotetradecanoyl-acp  (cytosol)
   Genes: WP_003809451.1 or WP_033499457.1 or WP_038444020.1 or WP_038444429.1 or WP_038445168.1
   KEGG R04566; MetaNetX MNXR94944

15. Dodecanoyl-[acyl-carrier-protein] hydrolase, EC 3.1.2.21
   H2O + Dodecanoyl-ACP => H+ + ACP + ddca  (cytosol)
   Genes: WP_038445502.1
   KEGG R04014; MetaNetX MNXR108591

16. acyl-coenzyme A ligase, EC 6.2.1.2, 6.2.1.3
   ATP + CoA + ddca => PPi + H+ + AMP + Lauroyl-CoA  (cytosol)
   Genes: WP_003809451.1 or WP_033499457.1 or WP_038444429.1 or WP_038445168.1
   MetaNetX MNXR120051

17. (3R)-3-Hydroxybutanoyl-[acyl-carrier-protein] hydro-lyase, EC 2.3.1.85, 2.3.1.86
   D-3-Hydroxyhexanoyl-[acp] <=> H2O + (2E)-Hexenoyl-[acp]  (cytosol)
   Genes: WP_003809451.1 or WP_033499457.1 or WP_038444020.1 or WP_038444429.1 or WP_038445168.1
   KEGG R04954; MetaNetX MNXR94887

18. Hexanoyl-[acyl-carrier protein]:malonyl-CoA C-acyltransferase(decarboxylating, oxoacyl- and enoyl-reducing), EC 2.3.1.85, 2.3.1.86
   H+ + NADH + (2E)-Hexenoyl-[acp] => NAD + Hexanoyl-ACP  (cytosol)
   Genes: WP_003809451.1 or WP_033499457.1 or WP_038444020.1 or WP_038444429.1 or WP_038445168.1
   KEGG R04955; MetaNetX MNXR109246

19. hexanoyl-[acyl-carrier protein]:malonyl-[acyl-carrier-protein] C-acyltransferase (decarboxylating), EC 2.3.1.85, 2.3.1.86
   H+ + Hexanoyl-ACP + Malonyl-acyl-carrierprotein- => CO2 + 3-oxooctanoyl-acp + ACP  (cytosol)
   Genes: WP_003809451.1 or WP_033499457.1 or WP_038444429.1 or WP_038445168.1
   KEGG R04957; MetaNetX MNXR109248

20. (3R)-3-Hydroxyoctanoyl-[acyl-carrier-protein]:NADP+ oxidoreductase, EC 2.3.1.85, 2.3.1.86
   NADP + (R)-3-Hydroxyoctanoyl-[acyl-carrier protein] <=> H+ + NADPH + 3-oxooctanoyl-acp  (cytosol)
   Genes: WP_003809451.1 or WP_033499457.1 or WP_038444020.1 or WP_038444429.1 or WP_038445168.1
   KEGG R04536; MetaNetX MNXR94953

21. (3R)-3-Hydroxypalmitoyl-[acyl-carrier-protein] hydro-lyase, EC 2.3.1.85, 2.3.1.86
   R-3-hydroxypalmitoyl-acyl-carrierprotein- <=> H2O + (2E)-Hexadecenoyl-[acp]  (cytosol)
   Genes: WP_003809451.1 or WP_033499457.1 or WP_038444020.1 or WP_038444429.1 or WP_038445168.1
   KEGG R04544; MetaNetX MNXR94881

22. Hexadecanoyl-[acyl-carrier protein]:malonyl-CoA C-acyltransferase(decarboxylating, oxoacyl- and enoyl-reducing), EC 2.3.1.85, 2.3.1.86
   H+ + NADH + (2E)-Hexadecenoyl-[acp] => NAD + hexadecanoyl-acp  (cytosol)
   Genes: WP_003809451.1 or WP_033499457.1 or WP_038444020.1 or WP_038444429.1 or WP_038445168.1
   KEGG R04969; MetaNetX MNXR109258

23. (3R)-3-Hydroxybutanoyl-[acyl-carrier-protein] hydro-lyase, EC 2.3.1.85, 2.3.1.86
   (R)-3-Hydroxyoctanoyl-[acyl-carrier protein] => H2O + (2E)-Octenoyl-[acp]  (cytosol)
   Genes: WP_003809451.1 or WP_033499457.1 or WP_038444020.1 or WP_038444429.1 or WP_038445168.1
   KEGG R04537; MetaNetX MNXR94888

24. Octanoyl-[acyl-carrier protein]:malonyl-CoA C-acyltransferase(decarboxylating, oxoacyl- and enoyl-reducing), EC 2.3.1.85, 2.3.1.86
   H+ + NADH + (2E)-Octenoyl-[acp] => NAD + Octanoyl-ACP  (cytosol)
   Genes: WP_003809451.1 or WP_033499457.1 or WP_038444020.1 or WP_038444429.1 or WP_038445168.1
   KEGG R04958; MetaNetX MNXR109249

25. Octanoyl-[acyl-carrier protein]:malonyl-[acyl-carrier-protein] C-acyltransferase (decarboxylating), EC 2.3.1.85, 2.3.1.86
   H+ + Octanoyl-ACP + Malonyl-acyl-carrierprotein- => CO2 + 3-oxodecanoyl-acp + ACP  (cytosol)
   Genes: WP_003809451.1 or WP_033499457.1 or WP_038444429.1 or WP_038445168.1
   KEGG R04960; MetaNetX MNXR109251

26. (3R)-3-Hydroxydecanoyl-[acyl-carrier-protein]:NADP+ oxidoreductase, EC 2.3.1.85, 2.3.1.86
   H+ + NADPH + 3-oxodecanoyl-acp => NADP + (R)-3-Hydroxydecanoyl-[acyl-carrier protein]  (cytosol)
   Genes: WP_003809451.1 or WP_033499457.1 or WP_038444020.1 or WP_038444429.1 or WP_038445168.1
   KEGG R04534; MetaNetX MNXR94941

27. (3R)-3-Hydroxybutanoyl-[acyl-carrier-protein] hydro-lyase, EC 2.3.1.85, 2.3.1.86
   (R)-3-Hydroxydecanoyl-[acyl-carrier protein] <=> H2O + (2E)-Decenoyl-[acp]  (cytosol)
   Genes: WP_003809451.1 or WP_033499457.1 or WP_038444020.1 or WP_038444429.1 or WP_038445168.1
   KEGG R04535; MetaNetX MNXR94876

28. Decanoyl-[acyl-carrier protein]:malonyl-CoA C-acyltransferase(decarboxylating, oxoacyl- and enoyl-reducing), EC 2.3.1.85, 2.3.1.86
   H+ + NADH + (2E)-Decenoyl-[acp] => NAD + Decanoyl-ACP  (cytosol)
   Genes: WP_003809451.1 or WP_033499457.1 or WP_038444020.1 or WP_038444429.1 or WP_038445168.1
   KEGG R04961; MetaNetX MNXR109252

29. Decanoyl-[acyl-carrier protein]:malonyl-[acyl-carrier-protein] C-acyltransferase (decarboxylating), EC 2.3.1.85, 2.3.1.86
   H+ + Decanoyl-ACP + Malonyl-acyl-carrierprotein- => CO2 + 3-oxododecanoyl-acp + ACP  (cytosol)
   Genes: WP_003809451.1 or WP_033499457.1 or WP_038444429.1 or WP_038445168.1
   KEGG R04963; MetaNetX MNXR109254

30. (3R)-3-Hydroxydodecanoyl-[acyl-carrier-protein]:NADP+ oxidoreductase, EC 2.3.1.85, 2.3.1.86
   NADP + D-3-Hydroxydodecanoyl-[acp] <=> H+ + NADPH + 3-oxododecanoyl-acp  (cytosol)
   Genes: WP_003809451.1 or WP_033499457.1 or WP_038444020.1 or WP_038444429.1 or WP_038445168.1
   KEGG R04964; MetaNetX MNXR94942

31. fatty-acyl-ACP hydrolase, EC 3.1.2.14
   H2O + Decanoyl-ACP => H+ + ACP + Decanoate  (cytosol)
   KEGG R08158; MetaNetX MNXR111735

32. fatty-acid--CoA ligase (decanoate), peroxisomal, EC 6.2.1.2, 6.2.1.3
   ATP + CoA + Decanoate => PPi + H+ + AMP + Decanoyl-CoA  (cytosol)
   Genes: WP_003809451.1 or WP_033499457.1 or WP_038444429.1 or WP_038445168.1
   MetaNetX MNXR118203

33. fatty-acyl-ACP hydrolase, EC 3.1.2.14
   H2O + Octanoyl-ACP => H+ + ACP + octanoate  (cytosol)
   KEGG R08157; MetaNetX MNXR111734

34. octanoyl-CoA ligase, EC 6.2.1.2, 6.2.1.3
   ATP + CoA + octanoate => PPi + H+ + AMP + Octanoyl-CoA  (cytosol)
   Genes: WP_003809451.1 or WP_033499457.1 or WP_038444429.1 or WP_038445168.1
   MetaNetX MNXR99205

35. (3R)-3-Hydroxypalmitoyl-[acyl-carrier-protein] hydro-lyase, EC 2.3.1.85, 2.3.1.86
   HMA <=> H2O + (2E)-Tetradecenoyl-[acp]  (cytosol)
   Genes: WP_003809451.1 or WP_033499457.1 or WP_038444020.1 or WP_038444429.1 or WP_038445168.1
   KEGG R04568; MetaNetX MNXR94879

36. Tetradecanoyl-[acyl-carrier protein]:malonyl-CoA C-acyltransferase(decarboxylating, oxoacyl- and enoyl-reducing), EC 2.3.1.85, 2.3.1.86
   H+ + NADH + (2E)-Tetradecenoyl-[acp] => NAD + Myristoyl-ACP  (cytosol)
   Genes: WP_003809451.1 or WP_033499457.1 or WP_038444020.1 or WP_038444429.1 or WP_038445168.1
   KEGG R04966; MetaNetX MNXR109255

37. Tetradecanoyl-[acyl-carrier protein]:malonyl-[acyl-carrier-protein] C-acyltransferase (decarboxylating), EC 2.3.1.85, 2.3.1.86
   H+ + Myristoyl-ACP + Malonyl-acyl-carrierprotein- => CO2 + 3-oxohexadecanoyl-acp + ACP  (cytosol)
   Genes: WP_003809451.1 or WP_033499457.1 or WP_038444429.1 or WP_038445168.1
   KEGG R04968; MetaNetX MNXR109257

38. (3R)-3-Hydroxypalmitoyl-[acyl-carrier-protein]:NADP+ oxidoreductase, EC 2.3.1.85, 2.3.1.86
   NADP + R-3-hydroxypalmitoyl-acyl-carrierprotein- <=> H+ + NADPH + 3-oxohexadecanoyl-acp  (cytosol)
   Genes: WP_003809451.1 or WP_033499457.1 or WP_038444020.1 or WP_038444429.1 or WP_038445168.1
   KEGG R04543; MetaNetX MNXR94946

39. fatty-acyl-ACP hydrolase, EC 3.1.2.14
   H2O + Myristoyl-ACP => H+ + ACP + Myristic acid  (cytosol)
   KEGG R08159; MetaNetX MNXR111736

40. acyl-coenzyme A ligase, EC 6.2.1.2, 6.2.1.3
   ATP + CoA + Myristic acid => PPi + H+ + AMP + Myristoyl-CoA  (cytosol)
   Genes: WP_003809451.1 or WP_033499457.1 or WP_038444429.1 or WP_038445168.1

41. (3R)-3-Hydroxybutanoyl-[acyl-carrier protein]:NADP+ oxidoreductase, EC 2.3.1.85, 2.3.1.86
   NADP + (R)-3-Hydroxybutanoyl-[acyl-carrier protein] <=> H+ + NADPH + Acetoacetyl-ACP  (cytosol)
   Genes: WP_003809451.1 or WP_033499457.1 or WP_038444020.1 or WP_038444429.1 or WP_038445168.1
   KEGG R04533; MetaNetX MNXR94951

42. Acyl-[acyl-carrier-protein]:malonyl-[acyl-carrier-protein] C-acyltransferase (decarboxylating), EC 2.3.1.85, 2.3.1.86
   H+ + Malonyl-acyl-carrierprotein- + Acetyl-ACP => CO2 + Acetoacetyl-ACP + ACP  (cytosol)
   Genes: WP_003809451.1 or WP_033499457.1 or WP_038444429.1 or WP_038445168.1
   KEGG R04355; MetaNetX MNXR100912

43. fatty-acid-CoA ligase (decanoate transport via vectoral Co-A coupling), EC 6.2.1.2, 6.2.1.3
   ATP [cytosol] + CoA [cytosol] + H+ [extracellular space] + Decanoate [extracellular space] => PPi [cytosol] + 2 H+ [cytosol] + AMP [cytosol] + Decanoyl-CoA [cytosol]
   Genes: WP_003809451.1 or WP_033499457.1 or WP_038444429.1 or WP_038445168.1

44. fatty-acid-CoA ligase (dodecanoate transport via vectoral Co-A coupling), EC 6.2.1.2, 6.2.1.3
   ATP [cytosol] + CoA [cytosol] + H+ [extracellular space] + ddca [extracellular space] => PPi [cytosol] + 2 H+ [cytosol] + AMP [cytosol] + Lauroyl-CoA [cytosol]
   Genes: WP_003809451.1 or WP_033499457.1 or WP_038444429.1 or WP_038445168.1

45. fatty-acid-CoA ligase (tetradecanoate transport via vectoral Co-A coupling), EC 6.2.1.2, 6.2.1.3
   ATP [cytosol] + CoA [cytosol] + H+ [extracellular space] + Myristic acid [extracellular space] => PPi [cytosol] + 2 H+ [cytosol] + AMP [cytosol] + Myristoyl-CoA [cytosol]
   Genes: WP_003809451.1 or WP_033499457.1 or WP_038444429.1 or WP_038445168.1

46. fatty-acid-CoA ligase (tetradecenoate transport via vectoral Co-A coupling), EC 6.2.1.2, 6.2.1.3
   ATP [cytosol] + CoA [cytosol] + H+ [extracellular space] + tetradecenoate [extracellular space] => PPi [cytosol] + H+ [cytosol] + AMP [cytosol] + Tetradecenoyl-CoA [cytosol]
   Genes: WP_003809451.1 or WP_033499457.1 or WP_038444429.1 or WP_038445168.1

47. fatty-acid-CoA ligase (hexadecanoate transport via vectoral Co-A coupling), EC 6.2.1.2, 6.2.1.3
   ATP [cytosol] + CoA [cytosol] + H+ [extracellular space] + Palmitate [extracellular space] => PPi [cytosol] + 2 H+ [cytosol] + AMP [cytosol] + Palmitoyl-CoA [cytosol]
   Genes: WP_003809451.1 or WP_033499457.1 or WP_038444429.1 or WP_038445168.1

48. fatty-acid-CoA ligase (hexadecenoate transport via vectoral Co-A coupling), EC 6.2.1.2, 6.2.1.3
   ATP [cytosol] + CoA [cytosol] + H+ [extracellular space] + hexadecenoate [extracellular space] => PPi [cytosol] + H+ [cytosol] + AMP [cytosol] + Hexadecenoyl-CoA [cytosol]
   Genes: WP_003809451.1 or WP_033499457.1 or WP_038444429.1 or WP_038445168.1

49. fatty-acid-CoA ligase (octadecanoate transport via vectoral Co-A coupling), EC 6.2.1.2, 6.2.1.3
   ATP [cytosol] + CoA [cytosol] + H+ [extracellular space] + ocdca [extracellular space] => PPi [cytosol] + 2 H+ [cytosol] + AMP [cytosol] + strcoa [cytosol]
   Genes: WP_003809451.1 or WP_033499457.1 or WP_038444429.1 or WP_038445168.1

50. fatty-acid-CoA ligase (octadecenoate transport via vectoral Co-A coupling), EC 6.2.1.2, 6.2.1.3
   ATP [cytosol] + CoA [cytosol] + H+ [extracellular space] + octadecenoate [extracellular space] => PPi [cytosol] + H+ [cytosol] + AMP [cytosol] + Octadecenoyl-CoA [cytosol]
   Genes: WP_003809451.1 or WP_033499457.1 or WP_038444429.1 or WP_038445168.1

51. fatty-acid-CoA ligase (hexanoate transport via vectoral Co-A coupling), EC 6.2.1.2, 6.2.1.3
   ATP [cytosol] + CoA [cytosol] + H+ [extracellular space] + Hexanoate [extracellular space] => PPi [cytosol] + 2 H+ [cytosol] + AMP [cytosol] + Hexanoyl-CoA [cytosol]
   Genes: WP_003809451.1 or WP_033499457.1 or WP_038444429.1 or WP_038445168.1

52. fatty-acid-CoA ligase (octanoate transport via vectoral Co-A coupling), EC 6.2.1.2, 6.2.1.3
   ATP [cytosol] + CoA [cytosol] + H+ [extracellular space] + octanoate [extracellular space] => PPi [cytosol] + 2 H+ [cytosol] + AMP [cytosol] + Octanoyl-CoA [cytosol]
   Genes: WP_003809451.1 or WP_033499457.1 or WP_038444429.1 or WP_038445168.1

53. fatty-acid--CoA ligase (octadecynoate), EC 6.2.1.2, 6.2.1.3
   ATP + CoA + octadecynoate => PPi + AMP + Octadecynoyl-CoA  (cytosol)
   Genes: WP_003809451.1 or WP_033499457.1 or WP_038444429.1 or WP_038445168.1

54. fatty-acyl-ACP hydrolase, EC 3.1.2.14
   H2O + Octadecanoyl-ACP => H+ + ACP + ocdca  (cytosol)

55. acyl-coenzyme A ligase, EC 6.2.1.2, 6.2.1.3
   ATP + CoA + ocdca => PPi + H+ + AMP + strcoa  (cytosol)
   Genes: WP_003809451.1 or WP_033499457.1 or WP_038444429.1 or WP_038445168.1
   MetaNetX MNXR99164

56. fatty-acid--CoA ligase (Iso-C16:1), EC 6.2.1.2, 6.2.1.3
   ATP + CoA + Fatty acid (Iso-C16:1) <=> PPi + H+ + AMP + Iso-C16:1 CoA  (cytosol)
   Genes: WP_003809451.1 or WP_033499457.1 or WP_038444429.1 or WP_038445168.1

57. fatty-acid--CoA ligase (anteiso-C17:1), EC 6.2.1.2, 6.2.1.3
   ATP + CoA + Fatty acid (Anteiso-C17:1) <=> PPi + H+ + AMP + Anteiso-C17:1 CoA  (cytosol)
   Genes: WP_003809451.1 or WP_033499457.1 or WP_038444429.1 or WP_038445168.1

58. fatty-acid--CoA ligase (Iso-C17:1), EC 6.2.1.2, 6.2.1.3
   ATP + CoA + Fatty acid (Iso-C17:1) <=> PPi + H+ + AMP + Iso-C17:1 CoA  (cytosol)
   Genes: WP_003809451.1 or WP_033499457.1 or WP_038444429.1 or WP_038445168.1

59. fatty-acid--CoA ligase (Iso-C14:0), EC 6.2.1.2, 6.2.1.3
   ATP + CoA + fa1 => PPi + AMP + Iso-C14:0 CoA  (cytosol)
   Genes: WP_003809451.1 or WP_033499457.1 or WP_038444429.1 or WP_038445168.1

60. fatty-acid--CoA ligase (anteiso-C15:0), EC 6.2.1.2, 6.2.1.3
   ATP + CoA + fa4 => PPi + AMP + Anteiso-C15:0 CoA  (cytosol)
   Genes: WP_003809451.1 or WP_033499457.1 or WP_038444429.1 or WP_038445168.1

61. fatty-acid--CoA ligase (Iso-C15:0), EC 6.2.1.2, 6.2.1.3
   ATP + CoA + fa3 => PPi + AMP + Iso-C15:0 CoA  (cytosol)
   Genes: WP_003809451.1 or WP_033499457.1 or WP_038444429.1 or WP_038445168.1

62. fatty-acid--CoA ligase (Iso-C16:0), EC 6.2.1.2, 6.2.1.3
   ATP + CoA + fa6 => PPi + AMP + Iso-C16:0 CoA  (cytosol)
   Genes: WP_003809451.1 or WP_033499457.1 or WP_038444429.1 or WP_038445168.1

63. fatty-acid--CoA ligase (Iso-C17:0), EC 6.2.1.2, 6.2.1.3
   ATP + CoA + fa11 => PPi + AMP + Iso-C17:0 CoA  (cytosol)
   Genes: WP_003809451.1 or WP_033499457.1 or WP_038444429.1 or WP_038445168.1

64. acyl coa transferase (c18:1(c9)), EC 6.2.1.2, 6.2.1.3
   ATP + CoA + Oleate => PPi + H+ + AMP + cis-octadec-9-enoyl-coa  (cytosol)
   Genes: WP_003809451.1 or WP_033499457.1 or WP_038444429.1 or WP_038445168.1
   MetaNetX MNXR122919

65. RXN-9548, EC 3.1.2.14
   H2O + Stearoyl-[acyl-carrier protein] => H+ + ACP + ocdca  (cytosol)